# Cardiolipin Biosynthesis CL(16:1(9Z)/18:0/18:1(9Z)/18:1(9Z)) (SMP0027619, PW028496)

Organism: Homo sapiens
Category: Metabolic

## Summary
Cardiolipin (CL) is an important component of the inner mitochondrial membrane where it constitutes about 20% of the total lipid composition. It is essential for the optimal function of numerous enzymes that are involved in mitochondrial energy metabolism. (Wikipedia) Cardiolipin biosynthesis occurs mainly in the mitochondria, but there also exists an alternative synthesis route for CDP-diacylglycerol that takes place in the endoplasmic reticulum. This second route may supplement this pathway. All membrane-localized enzymes are coloured dark green in the image. First, dihydroxyacetone phosphate (or glycerone phosphate) from glycolysis is used by the cytosolic enzyme glycerol-3-phosphate dehydrogenase [NAD(+)] to synthesize sn-glycerol 3-phosphate. Second, the mitochondrial outer membrane enzyme glycerol-3-phosphate acyltransferase esterifies an acyl-group to the sn-1 position of sn-glycerol 3-phosphate to form 1-acyl-sn-glycerol 3-phosphate (lysophosphatidic acid or LPA). Third, the enzyme 1-acyl-sn-glycerol-3-phosphate acyltransferase converts LPA into phosphatidic acid (PA or 1,2-diacyl-sn-glycerol 3-phosphate) by esterifying an acyl-group to the sn-2 position of the glycerol backbone. PA is then transferred to the inner mitochondrial membrane to continue cardiolipin synthesis. Fourth, magnesium-dependent phosphatidate cytidylyltransferase catalyzes the conversion of PA into CDP-diacylglycerol. Fifth, CDP-diacylglycerol--glycerol-3-phosphate 3-phosphatidyltransferase synthesizes phosphatidylglycerophosphate (PGP). Sixth, phosphatidylglycerophosphatase and protein-tyrosine phosphatase dephosphorylates PGP to form phosphatidylglycerol (PG). Last, cardiolipin synthase catalyzes the synthesis of cardiolipin by transferring a phosphatidyl group from a second CDP-diacylglycerol to PG. It requires a divalent metal cation cofactor.

## Proteins
Phosphatidate cytidylyltransferase 2 (CDS2, O95674); Cardiolipin synthase (CRLS1, Q9UJA2); CDP-diacylglycerol--glycerol-3-phosphate 3-phosphatidyltransferase, mitochondrial (PGS1, Q32NB8); Glycerol-3-phosphate acyltransferase 1, mitochondrial (GPAM, Q9HCL2); Glycerol-3-phosphate dehydrogenase [NAD(+)], cytoplasmic (GPD1, P21695); Phosphatidylglycerophosphatase and protein-tyrosine phosphatase 1 (PTPMT1, Q8WUK0); 1-acyl-sn-glycerol-3-phosphate acyltransferase epsilon (AGPAT5, Q9NUQ2)

## Metabolites
CDP-DG(16:1(9Z)/18:0); CDP-DG(18:1(9Z)/18:1(9Z)); CL(16:1(9Z)/18:0/18:1(9Z)/18:1(9Z)); Coenzyme A; Cytidine monophosphate; Cytidine triphosphate; Dihydroxyacetone phosphate; Glycerol 3-phosphate; Hydrogen Ion; LPA(16:1(9Z)/0:0); NAD; NADH; PA(16:1(9Z)/18:0); PG(16:1(9Z)/18:0); PGP(16:1(9Z)/18:0); Palmitoleyl-CoA; Phosphate; Pyrophosphate; Stearoyl-CoA; Water

## Reactions
1. NADH + Dihydroxyacetone phosphate + Hydrogen Ion => NAD + Glycerol 3-phosphate; enzyme: Glycerol-3-phosphate dehydrogenase [NAD(+)], cytoplasmic (GPD1)
2. Palmitoleyl-CoA + Glycerol 3-phosphate => Coenzyme A + LPA(16:1(9Z)/0:0); enzyme: Glycerol-3-phosphate acyltransferase 1, mitochondrial (GPAM)
3. Stearoyl-CoA + LPA(16:1(9Z)/0:0) => Coenzyme A + PA(16:1(9Z)/18:0); enzyme: 1-acyl-sn-glycerol-3-phosphate acyltransferase epsilon (AGPAT5)
4. PA(16:1(9Z)/18:0) + Cytidine triphosphate => Pyrophosphate + CDP-DG(16:1(9Z)/18:0); enzyme: Phosphatidate cytidylyltransferase 2 (CDS2); EC 2.7.7.41
5. CDP-DG(16:1(9Z)/18:0) + Glycerol 3-phosphate => PGP(16:1(9Z)/18:0) + Cytidine monophosphate; enzyme: CDP-diacylglycerol--glycerol-3-phosphate 3-phosphatidyltransferase, mitochondrial (PGS1); EC 2.7.8.5
6. PGP(16:1(9Z)/18:0) + Water => PG(16:1(9Z)/18:0) + Phosphate; enzyme: Phosphatidylglycerophosphatase and protein-tyrosine phosphatase 1 (PTPMT1)
7. CDP-DG(18:1(9Z)/18:1(9Z)) + PG(16:1(9Z)/18:0) => Cytidine monophosphate + CL(16:1(9Z)/18:0/18:1(9Z)/18:1(9Z)); enzyme: Cardiolipin synthase (CRLS1)

## Linked pathways
Glycolysis via Dihydroxyacetone phosphate

## References
PMID 16678169, PMID 21173190, PMID 22409430, PMID 18238778, PMID 16460752, PMID 24549054, PMID 7772607, PMID 14702039, PMID 17974005